EMBL GEMs Curtobacterium flaccumfaciens UCD AKU: Redox Metabolism
Organism: Curtobacterium flaccumfaciens UCD AKU
3 reactions and 3 genes.
The model file names no subsystems; reactions are grouped by the subsystem or pathway that their identifiers have in BiGG, VMH, KEGG or MetaCyc, so a group may be only a fragment of its pathway.

1. Aldehyde dehydrogenase  formaldehyde  NAD (ALDD1), EC 1.2.1.46
   Formaldehyde + H2O + Nicotinamide adenine dinucleotide -> Formate + 2 H+ + Nicotinamide adenine dinucleotide - reduced  (cytosol)
   Genes: WP_017886442.1 or WP_017887000.1

2. BMNMSHS
   Mycothiol (reduced) + Bimane -> 2 H+ + Bimane conjugated mycothiol (mtb)  (cytosol)

3. Cys-1D-myo-inositol 2-deoxy-D-glucopyranoside synthase (CIGAMS)
   ATP + L-Cysteine + 1D-myo-inositol 2-deoxy-D-glucopyranoside -> AMP + 2 H+ + Diphosphate + Cys-1D-myo-inositol 2-deoxy-D-glucopyranoside  (cytosol)
   Genes: WP_017887305.1